# Flagellar assembly - Amedibacterium intestinale 9CBEGH2
KEGG pathway absi02040
Organism: Amedibacterium intestinale 9CBEGH2 (Prokaryotes > Bacteria > other Bacillota > Amedibacterium)
Projected from a reference pathway through KEGG orthologs, so not all of it need apply to this organism.
Class: Cellular Processes > Cell motility

Genes
- sigA (A9CBEGH2_06210): RNA polymerase sigma factor SigA [K03086]
- A9CBEGH2_19040: hypothetical protein [K03092]
